One subsystem of EMBL GEMs Paenibacillus senegalensis JC66 type strain JC66, a genome-scale metabolic model of Paenibacillus senegalensis JC66 type strain JC66: 5 reactions and 2 genes.
The model file names no subsystems; reactions are grouped by the subsystem or pathway that their identifiers have in BiGG, VMH, KEGG or MetaCyc, so a group may be only a fragment of its pathway.

1. Nitrate reductase (Ubiquinol-8)
   Ubiquinol-8 [cytosol] + Nitrate [periplasm] => Ubiquinone-8 [cytosol] + H2O [periplasm] + Nitrite [periplasm]

2. Nitrite Reductase (Ubiquinole-8, periplasm)
   3 Ubiquinol-8 [cytosol] + 2 H+ [periplasm] + Nitrite [periplasm] => 3 Ubiquinone-8 [cytosol] + 2 H2O [periplasm] + Ammonium [periplasm]

3. Nitric oxide dioxygenase, EC 1.14.12.17
   NADH + 2 Nitric oxide + 2 O2 => H+ + NAD+ + 2 Nitrate  (cytosol)
   Genes: WP_010274666.1

4. Nitric oxide dioxygenase, EC 1.14.12.17
   NADPH + 2 Nitric oxide + 2 O2 => H+ + NADP+ + 2 Nitrate  (cytosol)
   Genes: WP_010274666.1

5. Ferredoxin-Nitrite Reductase, EC 1.7.7.1
   8 H+ + Nitrite + 6 Reduced ferredoxin => 2 H2O + Ammonium + 6 Oxidized ferredoxin  (cytosol)
   Genes: WP_010278634.1

Subsystem: Nitrogen metabolism